# Biosynthesis of amino acids - Qipengyuania citrea
KEGG pathway qci01230
Organism: Qipengyuania citrea (Prokaryotes > Bacteria > Alphaproteobacteria > Qipengyuania)
Derived from the reference map by orthology, which does not show that the pathway is active here.
Class: Pathway map

This map presents a modular architecture of the biosynthesis pathways of twenty amino acids, which may be viewed as consisting of the core part and its extensions. The core part is the KEGG module for conversion of three-carbon compounds from glyceraldehyde-3P to pyruvate, together with the pathways around serine and glycine. This KEGG module is the most conserved one in the KEGG MODULE database and is found in almost all the completely sequenced genomes. The extensions are the pathways containing the reaction modules RM001, RM033, RM032, and RM002 for biosynthesis of branched-chain amino acids (left) and basic amino acids (bottom), and the pathways for biosynthesis of histidine and aromatic amino acids (top right). It is interesting to note that the so-called essential amino acids that cannot be synthesized in human and other organisms generally appear in these extensions. Furthermore, the bottom extension of basic amino acids appears to be most divergent containing multiple pathways for lysine biosynthesis and multiple gene sets for arginine biosynthesis.

Valine/isoleucine biosynthesis, pyruvate => valine / 2-oxobutanoate => isoleucine (module M00019, complete in this genome):
(1) Pyruvate => (S)-2-Acetolactate. (S)-2-Acetolactate + CO2 <=> 2 Pyruvate (R00226, EC 2.2.1.6). Catalysed by acetolactate synthase I/II/III large subunit: ilvB (NCF85_05210), NCF85_08595, NCF85_13270; acetolactate synthase I/III small subunit: ilvN (NCF85_05200).
(2) (S)-2-Acetolactate <=> 3-Hydroxy-3-methyl-2-oxobutanoic acid (R05071, EC 1.1.1.86). Catalysed by ketol-acid reductoisomerase: ilvC (NCF85_05195).
(3) 3-Hydroxy-3-methyl-2-oxobutanoic acid => (R)-2,3-Dihydroxy-3-methylbutanoate. (R)-2,3-Dihydroxy-3-methylbutanoate + NADP+ <=> 3-Hydroxy-3-methyl-2-oxobutanoic acid + NADPH + H+ (R04440, EC 1.1.1.86). Catalysed by ketol-acid reductoisomerase: ilvC.
* Alternative to steps 2-3: (S)-2-Acetolactate => (R)-2,3-Dihydroxy-3-methylbutanoate. (R)-2,3-Dihydroxy-3-methylbutanoate + NADP+ <=> (S)-2-Acetolactate + NADPH + H+ (R04439, EC 1.1.1.86). Catalysed by ketol-acid reductoisomerase: ilvC.
(4) (R)-2,3-Dihydroxy-3-methylbutanoate => 3-Methyl-2-oxobutanoic acid. (R)-2,3-Dihydroxy-3-methylbutanoate <=> 3-Methyl-2-oxobutanoic acid + H2O (R04441, EC 4.2.1.9). Catalysed by dihydroxy-acid dehydratase: ilvD (NCF85_06895).
(5) 3-Methyl-2-oxobutanoic acid <=> L-Valine. L-Valine + 2-Oxoglutarate <=> 3-Methyl-2-oxobutanoic acid + L-Glutamate (R01214, EC 2.6.1.42). Catalysed by branched-chain amino acid aminotransferase: NCF85_04520, NCF85_06155.
(6) New starting compound: 2-Oxobutanoate => (S)-2-Aceto-2-hydroxybutanoate. Pyruvate + 2-Oxobutanoate <=> (S)-2-Aceto-2-hydroxybutanoate + CO2 (R08648, EC 2.2.1.6). Catalysed by acetolactate synthase I/II/III large subunit: ilvB, NCF85_08595, NCF85_13270; acetolactate synthase I/III small subunit: ilvN.
(7) (S)-2-Aceto-2-hydroxybutanoate <=> (R)-3-Hydroxy-3-methyl-2-oxopentanoate (R05069, EC 1.1.1.86). Catalysed by ketol-acid reductoisomerase: ilvC.
(8) (R)-3-Hydroxy-3-methyl-2-oxopentanoate => (R)-2,3-Dihydroxy-3-methylpentanoate. (R)-2,3-Dihydroxy-3-methylpentanoate + NADP+ <=> (R)-3-Hydroxy-3-methyl-2-oxopentanoate + NADPH + H+ (R05068, EC 1.1.1.86). Catalysed by ketol-acid reductoisomerase: ilvC.
(9) (R)-2,3-Dihydroxy-3-methylpentanoate => (S)-3-Methyl-2-oxopentanoic acid. (R)-2,3-Dihydroxy-3-methylpentanoate <=> (S)-3-Methyl-2-oxopentanoic acid + H2O (R05070, EC 4.2.1.9). Catalysed by dihydroxy-acid dehydratase: ilvD.
(10) (S)-3-Methyl-2-oxopentanoic acid <=> L-Isoleucine. L-Isoleucine + 2-Oxoglutarate <=> (S)-3-Methyl-2-oxopentanoic acid + L-Glutamate (R02199, EC 2.6.1.42). Catalysed by branched-chain amino acid aminotransferase: NCF85_04520, NCF85_06155.

Lysine biosynthesis, succinyl-DAP pathway, aspartate => lysine (module M00016, complete in this genome):
(1) L-Aspartate => 4-Phospho-L-aspartate. ATP + L-Aspartate <=> ADP + 4-Phospho-L-aspartate (R00480, EC 2.7.2.4). Catalysed by aspartate kinase: NCF85_12460.
(2) 4-Phospho-L-aspartate => L-Aspartate 4-semialdehyde. L-Aspartate 4-semialdehyde + Orthophosphate + NADP+ <=> 4-Phospho-L-aspartate + NADPH + H+ (R02291, EC 1.2.1.11). Catalysed by aspartate-semialdehyde dehydrogenase: NCF85_07415.
(3) L-Aspartate 4-semialdehyde => (2S,4S)-4-Hydroxy-2,3,4,5-tetrahydrodipicolinate. L-Aspartate 4-semialdehyde + Pyruvate <=> (2S,4S)-4-Hydroxy-2,3,4,5-tetrahydrodipicolinate + H2O (R10147, EC 4.3.3.7). Catalysed by 4-hydroxy-tetrahydrodipicolinate synthase: dapA (NCF85_04360), NCF85_10370.
(4) (2S,4S)-4-Hydroxy-2,3,4,5-tetrahydrodipicolinate => 2,3,4,5-Tetrahydrodipicolinate. 2,3,4,5-Tetrahydrodipicolinate + NAD+ + H2O <=> (2S,4S)-4-Hydroxy-2,3,4,5-tetrahydrodipicolinate + NADH + H+ (R04198, EC 1.17.1.8). Catalysed by 4-hydroxy-tetrahydrodipicolinate reductase: dapB (NCF85_00890). Alternatively: 2,3,4,5-Tetrahydrodipicolinate + NADP+ + H2O <=> (2S,4S)-4-Hydroxy-2,3,4,5-tetrahydrodipicolinate + NADPH + H+ (R04199, EC 1.17.1.8). Catalysed by 4-hydroxy-tetrahydrodipicolinate reductase: dapB.
(5) 2,3,4,5-Tetrahydrodipicolinate => N-Succinyl-2-L-amino-6-oxoheptanedioate. Succinyl-CoA + 2,3,4,5-Tetrahydrodipicolinate + H2O <=> CoA + N-Succinyl-2-L-amino-6-oxoheptanedioate (R04365, EC 2.3.1.117). Catalysed by 2,3,4,5-tetrahydropyridine-2,6-dicarboxylate N-succinyltransferase: dapD (NCF85_00665).
(6) N-Succinyl-2-L-amino-6-oxoheptanedioate => N-Succinyl-LL-2,6-diaminoheptanedioate. N-Succinyl-LL-2,6-diaminoheptanedioate + 2-Oxoglutarate <=> N-Succinyl-2-L-amino-6-oxoheptanedioate + L-Glutamate (R04475, EC 2.6.1.17). Catalysed by acetylornithine/N-succinyldiaminopimelate aminotransferase: NCF85_14020.
(7) N-Succinyl-LL-2,6-diaminoheptanedioate => LL-2,6-Diaminoheptanedioate. N-Succinyl-LL-2,6-diaminoheptanedioate + H2O <=> Succinate + LL-2,6-Diaminoheptanedioate (R02734, EC 3.5.1.18). Catalysed by succinyl-diaminopimelate desuccinylase: dapE (NCF85_00870).
(8) LL-2,6-Diaminoheptanedioate <=> meso-2,6-Diaminoheptanedioate (R02735, EC 5.1.1.7). Catalysed by diaminopimelate epimerase: dapF (NCF85_08615).
(9) meso-2,6-Diaminoheptanedioate => L-Lysine. meso-2,6-Diaminoheptanedioate <=> L-Lysine + CO2 (R00451, EC 4.1.1.20). Catalysed by diaminopimelate decarboxylase: lysA (NCF85_02540), NCF85_06850.

Histidine biosynthesis, PRPP => histidine (module M00026, complete in this genome):
(1) 5-Phospho-alpha-D-ribose 1-diphosphate => 1-(5-Phospho-D-ribosyl)-ATP. 1-(5-Phospho-D-ribosyl)-ATP + Diphosphate <=> ATP + 5-Phospho-alpha-D-ribose 1-diphosphate (R01071, EC 2.4.2.17). Catalysed by ATP phosphoribosyltransferase: hisG (NCF85_03045); ATP phosphoribosyltransferase regulatory subunit: NCF85_02500.
(2) 1-(5-Phospho-D-ribosyl)-ATP => Phosphoribosyl-AMP. 1-(5-Phospho-D-ribosyl)-ATP + H2O <=> Phosphoribosyl-AMP + Diphosphate (R04035, EC 3.6.1.31). Catalysed by phosphoribosyl-ATP pyrophosphohydrolase: NCF85_00755.
(3) Phosphoribosyl-AMP => 5-(5-Phospho-D-ribosylaminoformimino)-1-(5-phosphoribosyl)-imidazole-4-carboxamide. Phosphoribosyl-AMP + H2O <=> 5-(5-Phospho-D-ribosylaminoformimino)-1-(5-phosphoribosyl)-imidazole-4-carboxamide (R04037, EC 3.5.4.19). Catalysed by phosphoribosyl-AMP cyclohydrolase: hisI (NCF85_05695).
(4) 5-(5-Phospho-D-ribosylaminoformimino)-1-(5-phosphoribosyl)-imidazole-4-carboxamide <=> N-(5'-Phospho-D-1'-ribulosylformimino)-5-amino-1-(5''-phospho-D-ribosyl)-4-imidazolecarboxamide (R04640, EC 5.3.1.16). Catalysed by phosphoribosylformimino-5-aminoimidazole carboxamide ribotide isomerase: hisA (NCF85_00740).
(5) N-(5'-Phospho-D-1'-ribulosylformimino)-5-amino-1-(5''-phospho-D-ribosyl)-4-imidazolecarboxamide => D-erythro-1-(Imidazol-4-yl)glycerol 3-phosphate. N-(5'-Phospho-D-1'-ribulosylformimino)-5-amino-1-(5''-phospho-D-ribosyl)-4-imidazolecarboxamide + L-Glutamine <=> D-erythro-1-(Imidazol-4-yl)glycerol 3-phosphate + 1-(5'-Phosphoribosyl)-5-amino-4-imidazolecarboxamide + L-Glutamate (R04558, EC 4.3.2.10). Catalysed by imidazole glycerol-phosphate synthase subunit HisF: hisF (NCF85_00745); imidazole glycerol-phosphate synthase subunit HisH: hisH (NCF85_00735).
(6) D-erythro-1-(Imidazol-4-yl)glycerol 3-phosphate => 3-(Imidazol-4-yl)-2-oxopropyl phosphate. D-erythro-1-(Imidazol-4-yl)glycerol 3-phosphate <=> 3-(Imidazol-4-yl)-2-oxopropyl phosphate + H2O (R03457, EC 4.2.1.19). Catalysed by imidazoleglycerol-phosphate dehydratase: hisB (NCF85_00730).
(7) 3-(Imidazol-4-yl)-2-oxopropyl phosphate => L-Histidinol phosphate. L-Histidinol phosphate + 2-Oxoglutarate <=> 3-(Imidazol-4-yl)-2-oxopropyl phosphate + L-Glutamate (R03243, EC 2.6.1.9). Catalysed by histidinol-phosphate aminotransferase: NCF85_00310.
(8) L-Histidinol phosphate => L-Histidinol. L-Histidinol phosphate + H2O <=> L-Histidinol + Orthophosphate (R03013, EC 3.1.3.15). Catalysed by histidinol-phosphatase: hisN (NCF85_14140).
(9) L-Histidinol => L-Histidinal. L-Histidinol + NAD+ <=> L-Histidinal + NADH + H+ (R03012, EC 1.1.1.23). Catalysed by histidinol dehydrogenase: hisD (NCF85_03040).
(10) L-Histidinal => L-Histidine. L-Histidinal + H2O + NAD+ <=> L-Histidine + NADH + H+ (R01163, EC 1.1.1.23). Catalysed by histidinol dehydrogenase: hisD.

Shikimate pathway, phosphoenolpyruvate + erythrose-4P => chorismate (module M00022, complete in this genome):
(1) Phosphoenolpyruvate + D-Erythrose 4-phosphate => 2-Dehydro-3-deoxy-D-arabino-heptonate 7-phosphate. Phosphoenolpyruvate + D-Erythrose 4-phosphate + H2O <=> 2-Dehydro-3-deoxy-D-arabino-heptonate 7-phosphate + Orthophosphate (R01826, EC 2.5.1.54). Catalysed by 3-deoxy-7-phosphoheptulonate synthase: NCF85_03570.
(2) 2-Dehydro-3-deoxy-D-arabino-heptonate 7-phosphate => 3-Dehydroquinate. 2-Dehydro-3-deoxy-D-arabino-heptonate 7-phosphate <=> 3-Dehydroquinate + Orthophosphate (R03083, EC 4.2.3.4). Catalysed by 3-dehydroquinate synthase: aroB (NCF85_04585).
(3) 3-Dehydroquinate => 3-Dehydroshikimate. 3-Dehydroquinate <=> 3-Dehydroshikimate + H2O (R03084, EC 4.2.1.10). Catalysed by 3-dehydroquinate dehydratase II: NCF85_09060.
(4) 3-Dehydroshikimate => Shikimate. Shikimate + NADP+ <=> 3-Dehydroshikimate + NADPH + H+ (R02413, EC 1.1.1.25). Catalysed by shikimate dehydrogenase: aroE (NCF85_14770).
(5) Shikimate => Shikimate 3-phosphate. ATP + Shikimate <=> ADP + Shikimate 3-phosphate (R02412, EC 2.7.1.71). Catalysed by shikimate kinase: NCF85_04590.
(6) Shikimate 3-phosphate => 5-O-(1-Carboxyvinyl)-3-phosphoshikimate. Phosphoenolpyruvate + Shikimate 3-phosphate <=> Orthophosphate + 5-O-(1-Carboxyvinyl)-3-phosphoshikimate (R03460, EC 2.5.1.19). Catalysed by 3-phosphoshikimate 1-carboxyvinyltransferase: aroA (NCF85_07465).
(7) 5-O-(1-Carboxyvinyl)-3-phosphoshikimate => Chorismate. 5-O-(1-Carboxyvinyl)-3-phosphoshikimate <=> Chorismate + Orthophosphate (R01714, EC 4.2.3.5). Catalysed by chorismate synthase: aroC (NCF85_11460).

Tryptophan biosynthesis, chorismate => tryptophan (module M00023, complete in this genome):
(1) Chorismate => Anthranilate. Chorismate + Ammonia <=> Anthranilate + Pyruvate + H2O (R00985, EC 4.1.3.27). Catalysed by anthranilate synthase component I: trpE (NCF85_06520); anthranilate synthase component II: NCF85_06535. Alternatively: Chorismate + L-Glutamine <=> Anthranilate + Pyruvate + L-Glutamate (R00986, EC 4.1.3.27). Catalysed by anthranilate synthase component I: trpE; anthranilate synthase component II: NCF85_06535.
(2) Anthranilate => N-(5-Phospho-D-ribosyl)anthranilate. N-(5-Phospho-D-ribosyl)anthranilate + Diphosphate <=> Anthranilate + 5-Phospho-alpha-D-ribose 1-diphosphate (R01073, EC 2.4.2.18). Catalysed by anthranilate phosphoribosyltransferase: trpD (NCF85_06540).
(3) N-(5-Phospho-D-ribosyl)anthranilate <=> 1-(2-Carboxyphenylamino)-1-deoxy-D-ribulose 5-phosphate (R03509, EC 5.3.1.24). Catalysed by phosphoribosylanthranilate isomerase: NCF85_07560.
(4) 1-(2-Carboxyphenylamino)-1-deoxy-D-ribulose 5-phosphate => Indoleglycerol phosphate. 1-(2-Carboxyphenylamino)-1-deoxy-D-ribulose 5-phosphate <=> Indoleglycerol phosphate + CO2 + H2O (R03508, EC 4.1.1.48). Catalysed by indole-3-glycerol phosphate synthase: trpC (NCF85_06545).
(5) Indoleglycerol phosphate => L-Tryptophan. L-Serine + Indoleglycerol phosphate <=> L-Tryptophan + D-Glyceraldehyde 3-phosphate + H2O (R02722, EC 4.2.1.20). Catalysed by tryptophan synthase alpha chain: trpA (NCF85_07570); tryptophan synthase beta chain: trpB (NCF85_07565).

Glycolysis, core module involving three-carbon compounds (module M00002, complete in this genome):
(1) Glycerone phosphate <=> D-Glyceraldehyde 3-phosphate. D-Glyceraldehyde 3-phosphate <=> Glycerone phosphate (R01015, EC 5.3.1.1). Catalysed by triosephosphate isomerase (TIM): tpiA (NCF85_06510).
(2) D-Glyceraldehyde 3-phosphate <=> 3-Phospho-D-glyceroyl phosphate. D-Glyceraldehyde 3-phosphate + Orthophosphate + NAD+ <=> 3-Phospho-D-glyceroyl phosphate + NADH + H+ (R01061, EC 1.2.1.12). Catalysed by glyceraldehyde 3-phosphate dehydrogenase (phosphorylating): gap (NCF85_04930).
(3) 3-Phospho-D-glyceroyl phosphate <=> 3-Phospho-D-glycerate. ATP + 3-Phospho-D-glycerate <=> ADP + 3-Phospho-D-glyceroyl phosphate (R01512, EC 2.7.2.3). Catalysed by phosphoglycerate kinase: NCF85_04935.
(4) 3-Phospho-D-glycerate <=> 2-Phospho-D-glycerate. 2-Phospho-D-glycerate <=> 3-Phospho-D-glycerate (R01518, EC 5.4.2.11). Catalysed by 2,3-bisphosphoglycerate-dependent phosphoglycerate mutase: gpmA (NCF85_14315).
(5) 2-Phospho-D-glycerate <=> Phosphoenolpyruvate. 2-Phospho-D-glycerate <=> Phosphoenolpyruvate + H2O (R00658, EC 4.2.1.11). Catalysed by enolase 1/2/3: eno (NCF85_05425).
(6) Phosphoenolpyruvate => Pyruvate. ATP + Pyruvate <=> ADP + Phosphoenolpyruvate (R00200, EC 2.7.1.40). Catalysed by pyruvate kinase: pyk (NCF85_12515).

Threonine biosynthesis, aspartate => homoserine => threonine (module M00018, complete in this genome):
(1) L-Aspartate => 4-Phospho-L-aspartate. Reaction R00480 (NCF85_12460), as in step 1 of module M00016.
(2) 4-Phospho-L-aspartate => L-Aspartate 4-semialdehyde. Reaction R02291 (NCF85_07415), as in step 2 of module M00016.
(3) L-Aspartate 4-semialdehyde => L-Homoserine. L-Homoserine + NAD+ <=> L-Aspartate 4-semialdehyde + NADH + H+ (R01773, EC 1.1.1.3). Catalysed by homoserine dehydrogenase: NCF85_14165. Alternatively: L-Homoserine + NADP+ <=> L-Aspartate 4-semialdehyde + NADPH + H+ (R01775, EC 1.1.1.3). Catalysed by homoserine dehydrogenase: NCF85_14165.
(4) L-Homoserine => O-Phospho-L-homoserine. ATP + L-Homoserine <=> ADP + O-Phospho-L-homoserine (R01771, EC 2.7.1.39). Catalysed by homoserine kinase type II: thrB (NCF85_02185).
(5) O-Phospho-L-homoserine => L-Threonine. O-Phospho-L-homoserine + H2O <=> L-Threonine + Orthophosphate (R01466, EC 4.2.3.1). Catalysed by threonine synthase: thrC (NCF85_09360).

Ornithine biosynthesis, glutamate => ornithine (module M00028, complete in this genome):
(1) L-Glutamate => N-Acetyl-L-glutamate. Acetyl-CoA + L-Glutamate <=> CoA + N-Acetyl-L-glutamate (R00259, EC 2.3.1.1). Catalysed by glutamate N-acetyltransferase / amino-acid N-acetyltransferase: argJ (NCF85_04710).
(2) N-Acetyl-L-glutamate => N-Acetyl-L-glutamate 5-phosphate. ATP + N-Acetyl-L-glutamate <=> ADP + N-Acetyl-L-glutamate 5-phosphate (R02649, EC 2.7.2.8). Catalysed by acetylglutamate kinase: argB (NCF85_16060).
(3) N-Acetyl-L-glutamate 5-phosphate => N-Acetyl-L-glutamate 5-semialdehyde. N-Acetyl-L-glutamate 5-semialdehyde + Orthophosphate + NADP+ <=> N-Acetyl-L-glutamate 5-phosphate + NADPH + H+ (R03443, EC 1.2.1.38). Catalysed by N-acetyl-gamma-glutamyl-phosphate reductase: argC (NCF85_02290).
(4) N-Acetyl-L-glutamate 5-semialdehyde => N-Acetylornithine. N-Acetylornithine + 2-Oxoglutarate <=> N-Acetyl-L-glutamate 5-semialdehyde + L-Glutamate (R02283, EC 2.6.1.11). Catalysed by acetylornithine/N-succinyldiaminopimelate aminotransferase: NCF85_14020.
(5) N-Acetylornithine => L-Ornithine. N-Acetylornithine + L-Glutamate <=> L-Ornithine + N-Acetyl-L-glutamate (R02282, EC 2.3.1.35). Catalysed by glutamate N-acetyltransferase / amino-acid N-acetyltransferase: argJ.

Pentose phosphate pathway, non-oxidative phase, fructose-6P => ribose-5P (module M00007, complete in this genome):
(1) D-Fructose 6-phosphate + D-Glyceraldehyde 3-phosphate <=> D-Erythrose 4-phosphate + D-Xylulose 5-phosphate (R01067, EC 2.2.1.1). Catalysed by transketolase: tkt (NCF85_04925).
(2) D-Erythrose 4-phosphate + D-Fructose 6-phosphate <=> Sedoheptulose 7-phosphate + D-Glyceraldehyde 3-phosphate. Sedoheptulose 7-phosphate + D-Glyceraldehyde 3-phosphate <=> D-Erythrose 4-phosphate + D-Fructose 6-phosphate (R08575, EC 2.2.1.2). Catalysed by transaldolase: fsa (NCF85_03285).
(3) Sedoheptulose 7-phosphate + D-Glyceraldehyde 3-phosphate <=> D-Ribose 5-phosphate + D-Xylulose 5-phosphate (R01641, EC 2.2.1.1). Catalysed by transketolase: tkt.
(4) D-Xylulose 5-phosphate <=> D-Ribulose 5-phosphate. D-Ribulose 5-phosphate <=> D-Xylulose 5-phosphate (R01529, EC 5.1.3.1). Catalysed by ribulose-phosphate 3-epimerase: rpe (NCF85_16220).
(5) D-Ribulose 5-phosphate <=> D-Ribose 5-phosphate. D-Ribose 5-phosphate <=> D-Ribulose 5-phosphate (R01056, EC 5.3.1.6). Catalysed by ribose 5-phosphate isomerase B: rpiB (NCF85_05345).

Serine biosynthesis, glycerate-3P => serine (module M00020, complete in this genome):
(1) 3-Phospho-D-glycerate <=> 3-Phosphonooxypyruvate. 3-Phospho-D-glycerate + NAD+ <=> 3-Phosphonooxypyruvate + NADH + H+ (R01513, EC 1.1.1.95). Catalysed by D-3-phosphoglycerate dehydrogenase / 2-oxoglutarate reductase: serA (NCF85_02495).
(2) 3-Phosphonooxypyruvate <=> O-Phospho-L-serine. O-Phospho-L-serine + 2-Oxoglutarate <=> 3-Phosphonooxypyruvate + L-Glutamate (R04173, EC 2.6.1.52). Catalysed by phosphoserine aminotransferase: NCF85_02490.
(3) O-Phospho-L-serine => L-Serine. O-Phospho-L-serine + H2O <=> L-Serine + Orthophosphate (R00582, EC 3.1.3.3). Catalysed by phosphoserine phosphatase: serB (NCF85_05220).

Phenylalanine biosynthesis, chorismate => phenylpyruvate => phenylalanine (module M00024, complete in this genome):
(1) Chorismate <=> Prephenate (R01715, EC 5.4.99.5). Catalysed by chorismate mutase: NCF85_08950.
(2) Prephenate => Phenylpyruvate. Prephenate <=> Phenylpyruvate + H2O + CO2 (R01373, EC 4.2.1.51). Catalysed by prephenate dehydratase: NCF85_11375.
(3) Phenylpyruvate => L-Phenylalanine. L-Phenylalanine + 2-Oxoglutarate <=> Phenylpyruvate + L-Glutamate (R00694, EC 2.6.1.57, 2.6.1.9). Catalysed by histidinol-phosphate aminotransferase: NCF85_00310; aromatic-amino-acid transaminase: NCF85_10870.

Tyrosine biosynthesis, chorismate => arogenate => tyrosine (module M00040, complete in this genome):
(1) Chorismate => Prephenate. Reaction R01715 (NCF85_08950), as in step 1 of module M00024.
(2) Prephenate => L-Arogenate. Oxaloacetate + L-Arogenate <=> L-Aspartate + Prephenate (R01731, EC 2.6.1.57). Catalysed by aromatic-amino-acid transaminase: NCF85_10870.
(3) L-Arogenate => L-Tyrosine. L-Arogenate + NAD+ <=> L-Tyrosine + CO2 + NADH + H+ (R00732, EC 1.3.1.43). Catalysed by cyclohexadieny/prephenate dehydrogenase: NCF85_00305.

Citrate cycle, first carbon oxidation, oxaloacetate => 2-oxoglutarate (module M00010, complete in this genome):
(1) Oxaloacetate + Acetyl-CoA => Citrate. Citrate + CoA <=> Acetyl-CoA + H2O + Oxaloacetate (R00351, EC 2.3.3.1). Catalysed by citrate synthase: NCF85_06565.
(2) Citrate => Isocitrate. Citrate <=> cis-Aconitate + H2O (R01325, EC 4.2.1.3). Catalysed by aconitate hydratase A / 2-methylisocitrate dehydratase: acnA (NCF85_11425). Then: Isocitrate <=> cis-Aconitate + H2O (R01900, EC 4.2.1.3). Catalysed by aconitate hydratase A / 2-methylisocitrate dehydratase: acnA. Alternatively: Citrate <=> Isocitrate (R01324, EC 4.2.1.3). Catalysed by aconitate hydratase A / 2-methylisocitrate dehydratase: acnA.
(3) Isocitrate => 2-Oxoglutarate. Isocitrate + NADP+ <=> Oxalosuccinate + NADPH + H+ (R01899, EC 1.1.1.42). Catalysed by isocitrate dehydrogenase: NCF85_04430. Then: Oxalosuccinate <=> 2-Oxoglutarate + CO2 (R00268, EC 1.1.1.42). Catalysed by isocitrate dehydrogenase: NCF85_04430. Alternatively: Isocitrate + NADP+ <=> 2-Oxoglutarate + CO2 + NADPH + H+ (R00267, EC 1.1.1.42). Catalysed by isocitrate dehydrogenase: NCF85_04430.

Proline biosynthesis, glutamate => proline (module M00015, complete in this genome):
(1) L-Glutamate => L-Glutamyl 5-phosphate. ATP + L-Glutamate <=> ADP + L-Glutamyl 5-phosphate (R00239, EC 2.7.2.11). Catalysed by glutamate 5-kinase: proB (NCF85_07160), proB (NCF85_09865).
(2) L-Glutamyl 5-phosphate => L-Glutamate 5-semialdehyde. L-Glutamate 5-semialdehyde + Orthophosphate + NADP+ <=> L-Glutamyl 5-phosphate + NADPH + H+ (R03313, EC 1.2.1.41). Catalysed by glutamate-5-semialdehyde dehydrogenase: NCF85_07170.
(3) L-Glutamate 5-semialdehyde => (S)-1-Pyrroline-5-carboxylate. L-Glutamate 5-semialdehyde <=> (S)-1-Pyrroline-5-carboxylate + H2O (R03314). Non-enzymatic.
(4) (S)-1-Pyrroline-5-carboxylate => L-Proline. L-Proline + NADP+ <=> (S)-1-Pyrroline-5-carboxylate + NADPH + H+ (R01251, EC 1.5.1.2). Catalysed by pyrroline-5-carboxylate reductase: NCF85_07165.

Arginine biosynthesis, ornithine => arginine (module M00844, complete in this genome):
(1) Carbamoyl phosphate + L-Ornithine => L-Citrulline. Carbamoyl phosphate + L-Ornithine <=> Orthophosphate + L-Citrulline (R01398, EC 2.1.3.3). Catalysed by ornithine carbamoyltransferase: argF (NCF85_14015).
(2) L-Citrulline + L-Aspartate => N-(L-Arginino)succinate. ATP + L-Citrulline + L-Aspartate <=> AMP + Diphosphate + N-(L-Arginino)succinate (R01954, EC 6.3.4.5). Catalysed by argininosuccinate synthase: NCF85_04295.
(3) N-(L-Arginino)succinate => L-Arginine + Fumarate. N-(L-Arginino)succinate <=> Fumarate + L-Arginine (R01086, EC 4.3.2.1). Catalysed by argininosuccinate lyase: argH (NCF85_02550).

Cysteine biosynthesis, serine => cysteine (module M00021, complete in this genome):
(1) L-Serine => O-Acetyl-L-serine. L-Serine + Acetyl-CoA <=> O-Acetyl-L-serine + CoA (R00586, EC 2.3.1.30). Catalysed by serine O-acetyltransferase: NCF85_03150.
(2) O-Acetyl-L-serine + Hydrogen sulfide => L-Cysteine. O-Acetyl-L-serine + Hydrogen sulfide <=> L-Cysteine + Acetate (R00897, EC 2.5.1.47). Catalysed by cysteine synthase: NCF85_01135, NCF85_02345, cysK (NCF85_05720).

Methionine biosynthesis, aspartate => homoserine => methionine (module M00017, partly present):
(1) L-Aspartate => 4-Phospho-L-aspartate. Reaction R00480 (NCF85_12460), as in step 1 of module M00016.
(2) 4-Phospho-L-aspartate => L-Aspartate 4-semialdehyde. Reaction R02291 (NCF85_07415), as in step 2 of module M00016.
(3) L-Aspartate 4-semialdehyde => L-Homoserine. Reaction R01773 (NCF85_14165), as in step 3 of module M00018. Alternatively: Reaction R01775 (NCF85_14165), as in step 3 of module M00018.
(4) L-Homoserine => O-Succinyl-L-homoserine. Succinyl-CoA + L-Homoserine <=> CoA + O-Succinyl-L-homoserine (R01777, EC 2.3.1.46). Catalysed by homoserine O-acetyltransferase/O-succinyltransferase: NCF85_00315.
(5) O-Succinyl-L-homoserine => L-Cystathionine. Reaction R03260. No gene is listed for this step.
(6) From the product of step 3: L-Homoserine => O-Phospho-L-homoserine. Reaction R01771 (thrB), as in step 4 of module M00018.
(7) O-Phospho-L-homoserine => L-Cystathionine. Reaction R13363. No gene is listed for this step.
(8) L-Cystathionine => L-Homocysteine. L-Cystathionine + H2O <=> L-Homocysteine + Ammonia + Pyruvate (R01286, EC 4.4.1.13). Catalysed by cysteine-S-conjugate beta-lyase: metC (NCF85_08125), metC (NCF85_09935).
(9) L-Homocysteine => L-Methionine. 5-Methyltetrahydrofolate + L-Homocysteine <=> Tetrahydrofolate + L-Methionine (R00946, EC 2.1.1.13). Catalysed by 5-methyltetrahydrofolate--homocysteine methyltransferase: NCF85_01030, metH (NCF85_01040). Alternatively: 5-Methyltetrahydropteroyltri-L-glutamate + L-Homocysteine <=> Tetrahydropteroyltri-L-glutamate + L-Methionine (R04405, EC 2.1.1.14). Catalysed by 5-methyltetrahydropteroyltriglutamate--homocysteine methyltransferase: metE (NCF85_10635).

Tyrosine biosynthesis, chorismate => HPP => tyrosine (module M00025, partly present):
(1) Chorismate => Prephenate. Reaction R01715 (NCF85_08950), as in step 1 of module M00024.
(2) Prephenate => 3-(4-Hydroxyphenyl)pyruvate. Prephenate + NAD+ <=> 3-(4-Hydroxyphenyl)pyruvate + CO2 + NADH + H+ (R01728, EC 1.3.1.12). Catalysed by cyclohexadieny/prephenate dehydrogenase: NCF85_00305.
(3) 3-(4-Hydroxyphenyl)pyruvate => L-Tyrosine. L-Tyrosine + 2-Oxoglutarate <=> 3-(4-Hydroxyphenyl)pyruvate + L-Glutamate (R00734, EC 2.6.1.57, 2.6.1.9). Catalysed by histidinol-phosphate aminotransferase: NCF85_00310; aromatic-amino-acid transaminase: NCF85_10870.

Isoleucine biosynthesis, pyruvate => 2-oxobutanoate (module M00535, partly present):
(1) Pyruvate => (R)-2-Methylmalate. Reaction R07399. No gene is listed for this step.
(2) (R)-2-Methylmalate => 2-Methylmaleate. (R)-2-Methylmalate <=> 2-Methylmaleate + H2O (R03896, EC 4.2.1.35). Catalysed by 3-isopropylmalate/(R)-2-methylmalate dehydratase large subunit: leuC (NCF85_10160); 3-isopropylmalate/(R)-2-methylmalate dehydratase small subunit: leuD (NCF85_10170).
(3) 2-Methylmaleate => D-erythro-3-Methylmalate. 2-Methylmaleate + H2O <=> D-erythro-3-Methylmalate (R03898, EC 4.2.1.35). Catalysed by 3-isopropylmalate/(R)-2-methylmalate dehydratase large subunit: leuC; 3-isopropylmalate/(R)-2-methylmalate dehydratase small subunit: leuD.
(4) D-erythro-3-Methylmalate => 2-Oxobutanoate. 2-Oxobutanoate + CO2 + NADH + H+ <=> D-erythro-3-Methylmalate + NAD+ (R00994, EC 1.1.1.85). Catalysed by 3-isopropylmalate dehydrogenase: leuB (NCF85_03800).

Further reactions:
* L-Threonine => 2-Oxobutanoate. L-Threonine <=> 2-Oxobutanoate + Ammonia (R00996, EC 4.3.1.19). Catalysed by threonine dehydratase: NCF85_02245, NCF85_03625.
* L-Methionine => S-Adenosyl-L-methionine. Orthophosphate + Diphosphate + S-Adenosyl-L-methionine <=> ATP + L-Methionine + H2O (R00177, EC 2.5.1.6). Catalysed by S-adenosylmethionine synthetase: metK (NCF85_12700).
* D-Fructose 1,6-bisphosphate <=> D-Glyceraldehyde 3-phosphate. D-Fructose 1,6-bisphosphate <=> Glycerone phosphate + D-Glyceraldehyde 3-phosphate (R01068, EC 4.1.2.13). Catalysed by fructose-bisphosphate aldolase, class I: NCF85_04950.
* L-Arogenate => L-Phenylalanine. L-Arogenate <=> L-Phenylalanine + H2O + CO2 (R00691, EC 4.2.1.51). Catalysed by prephenate dehydratase: NCF85_11375.
* D-Ribose 5-phosphate => 5-Phospho-alpha-D-ribose 1-diphosphate. ATP + D-Ribose 5-phosphate <=> AMP + 5-Phospho-alpha-D-ribose 1-diphosphate (R01049, EC 2.7.6.1). Catalysed by ribose-phosphate pyrophosphokinase: NCF85_14150, NCF85_16905.
* 3-Methyl-2-oxobutanoic acid => alpha-Isopropylmalate. alpha-Isopropylmalate + CoA <=> Acetyl-CoA + 3-Methyl-2-oxobutanoic acid + H2O (R01213, EC 2.3.3.13). Catalysed by 2-isopropylmalate synthase: leuA (NCF85_05175).
* alpha-Isopropylmalate => (2R,3S)-3-Isopropylmalate. (2R,3S)-3-Isopropylmalate <=> alpha-Isopropylmalate (R10170, EC 4.2.1.33). Catalysed by 3-isopropylmalate/(R)-2-methylmalate dehydratase large subunit: leuC; 3-isopropylmalate/(R)-2-methylmalate dehydratase small subunit: leuD.
* (2R,3S)-3-Isopropylmalate => 4-Methyl-2-oxopentanoate. (2R,3S)-3-Isopropylmalate + NAD+ <=> 4-Methyl-2-oxopentanoate + CO2 + NADH + H+ (R10052, EC 1.1.1.85). Catalysed by 3-isopropylmalate dehydrogenase: leuB.
* L-Aspartate => L-Asparagine. ATP + L-Aspartate + L-Glutamine + H2O <=> AMP + Diphosphate + L-Asparagine + L-Glutamate (R00578, EC 6.3.5.4). Catalysed by asparagine synthase (glutamine-hydrolysing): NCF85_06800, asnB (NCF85_07770), NCF85_12885.
* L-Glutamate => L-Glutamine. ATP + L-Glutamate + Ammonia <=> ADP + Orthophosphate + L-Glutamine (R00253, EC 6.3.1.2). Catalysed by glutamine synthetase: glnA (NCF85_02280).
* L-Glutamine => L-Glutamate. 2 L-Glutamate + NADP+ <=> L-Glutamine + 2-Oxoglutarate + NADPH + H+ (R00114, EC 1.4.1.13). Catalysed by glutamate synthase (NADPH) large chain: gltB (NCF85_16540); glutamate synthase (NADPH) small chain: NCF85_16535.
* L-Threonine <=> Glycine. L-Threonine <=> Glycine + Acetaldehyde (R00751, EC 4.1.2.48). Catalysed by threonine aldolase: NCF85_14285.
* Glycine <=> L-Serine. 5,10-Methylenetetrahydrofolate + Glycine + H2O <=> Tetrahydrofolate + L-Serine (R00945, EC 2.1.2.1). Catalysed by glycine hydroxymethyltransferase: NCF85_05340.
* L-Serine => Pyruvate. L-Serine <=> Pyruvate + Ammonia (R00220, EC 4.3.1.17, 4.3.1.19). Catalysed by L-serine dehydratase: NCF85_15905; threonine dehydratase: NCF85_02245, NCF85_03625.
* (S)-1-Pyrroline-5-carboxylate => L-Proline. L-Proline + NAD+ <=> (S)-1-Pyrroline-5-carboxylate + NADH + H+ (R01248, EC 1.5.1.2). Catalysed by pyrroline-5-carboxylate reductase: NCF85_07165.
* O-Phospho-L-serine => L-Cysteine. O-Phospho-L-serine + Hydrogen sulfide <=> L-Cysteine + Orthophosphate (R07274, EC 2.5.1.47). Catalysed by cysteine synthase: NCF85_01135, NCF85_02345, cysK.
* L-Phenylalanine => L-Tyrosine. Tetrahydrobiopterin + L-Phenylalanine + Oxygen <=> Dihydrobiopterin + L-Tyrosine + H2O (R01795, EC 1.14.16.1). Catalysed by phenylalanine-4-hydroxylase: phhA (NCF85_15340).
* L-Histidinol => L-Histidine. L-Histidinol + 2 NAD+ + H2O <=> L-Histidine + 2 NADH + 2 H+ (R01158, EC 1.1.1.23). Catalysed by histidinol dehydrogenase: hisD.
* L-Leucine <=> 4-Methyl-2-oxopentanoate. L-Leucine + 2-Oxoglutarate <=> 4-Methyl-2-oxopentanoate + L-Glutamate (R01090, EC 2.6.1.42). Catalysed by branched-chain amino acid aminotransferase: NCF85_04520, NCF85_06155.

Modules complete in this genome:
* Valine/isoleucine biosynthesis, pyruvate => valine / 2-oxobutanoate => isoleucine (M00019)
* Serine biosynthesis, glycerate-3P => serine (M00020)
* Cysteine biosynthesis, serine => cysteine (M00021)
* Shikimate pathway, phosphoenolpyruvate + erythrose-4P => chorismate (M00022)
* Tryptophan biosynthesis, chorismate => tryptophan (M00023)
* Phenylalanine biosynthesis, chorismate => phenylpyruvate => phenylalanine (M00024)
* Histidine biosynthesis, PRPP => histidine (M00026)
* Ornithine biosynthesis, glutamate => ornithine (M00028)
* Tyrosine biosynthesis, chorismate => arogenate => tyrosine (M00040)
* Citrate cycle, first carbon oxidation, oxaloacetate => 2-oxoglutarate (M00010)
* Glycolysis, core module involving three-carbon compounds (M00002)
* PRPP biosynthesis, ribose-5P => PRPP (M00005)
* Pentose phosphate pathway, non-oxidative phase, fructose-6P => ribose-5P (M00007)
* Proline biosynthesis, glutamate => proline (M00015)
* Lysine biosynthesis, succinyl-DAP pathway, aspartate => lysine (M00016)
* Threonine biosynthesis, aspartate => homoserine => threonine (M00018)
* Isoleucine biosynthesis, threonine => 2-oxobutanoate => isoleucine (M00570)
* Leucine biosynthesis, 2-oxoisovalerate => 2-oxoisocaproate (M00432)
* Arginine biosynthesis, ornithine => arginine (M00844)
